SRR9222461.asm1 (Gibbons-Lab/2021_microbiome_course_data): PHAs Metabolism
Organism: an organism or community that the file does not name
73 reactions and 3 genes.
The model file names no subsystems; reactions are grouped by the subsystem or pathway that their identifiers have in BiGG, VMH, KEGG or MetaCyc, so a group may be only a fragment of its pathway.

reaction | equation | compartment | EC | gene rule | PMID
3HAACOAT80: 3 Hydroxyacyl ACPCoA Transacylase | (R)-3-Hydroxyoctanoyl-[acyl-carrier protein] + Coenzyme A <=> Acyl carrier protein + (R)-Hydroxyoctanoyl-CoA | cytosol | - | - | -
RHACOAE80: R hydroxy acyl CoA thioesterase  C80 | (R)-Hydroxyoctanoyl-CoA + H2O => 3 hydroxyoctanoic acid + Coenzyme A + H+ | cytosol | - | - | -
ACSPHAC80: R 3 Hydroxyacid Acyl CoA Synthetase  C80 | 3 hydroxyoctanoic acid + ATP + Coenzyme A => (R)-Hydroxyoctanoyl-CoA + AMP + Diphosphate | cytosol | - | k141_112_21 or k141_91_49 | -
RHACOAR80: 3R  3 Hydroxyacyl CoANADP oxidoreductase | 3-Oxooctanoyl-CoA + H+ + Nicotinamide adenine dinucleotide phosphate - reduced <=> (R)-Hydroxyoctanoyl-CoA + Nicotinamide adenine dinucleotide phosphate | cytosol | 1.1.1.36 | k141_90_13 | -
ACSPHAC40: R 3 Hydroxyacid Acyl CoA Synthetase  C40 | ATP + (R)-3-Hydroxybutanoate + Coenzyme A => (R)-3-Hydroxybutyryl-CoA + AMP + Diphosphate | cytosol | - | k141_112_21 or k141_91_49 | -
ACSPHAC90: R 3 Hydroxyacid Acyl CoA Synthetase  C90 | 3 hydroxynonanoic acid + ATP + Coenzyme A => 3 Hydroxynonanoyl CoA + AMP + Diphosphate | cytosol | - | k141_112_21 or k141_91_49 | -
RHACOAR90: 3R  3 Hydroxyacyl CoANADP oxidoreductase | 3 Oxononanoyl CoA + H+ + Nicotinamide adenine dinucleotide phosphate - reduced <=> 3 Hydroxynonanoyl CoA + Nicotinamide adenine dinucleotide phosphate | cytosol | - | k141_90_13 | -
ACSPHACT60: R 3 Hydroxyacid Acyl CoA Synthetase  Acetylthio C60 | 3 Hydroxy 6acetylthiohexanoic acid + ATP + Coenzyme A => 3 Hydroxy 6 acetylthiohexanoyl CoA + AMP + Diphosphate | cytosol | - | k141_112_21 or k141_91_49 | -
RHACOART60: R  Hydroxyacyl CoANADP oxidoreductase | 3 Oxo 6 acetylthiohexanoyl CoA + H+ + Nicotinamide adenine dinucleotide phosphate - reduced <=> 3 Hydroxy 6 acetylthiohexanoyl CoA + Nicotinamide adenine dinucleotide phosphate | cytosol | - | k141_90_13 | -
HATBH: 3 Hydroxy 4 Acetylthiobutanoyl CoA Hydrolase | 3 Hydroxy 4 acetylthiobutanyl CoA + H2O => 3 Hydroxy 4 acetylthiobutanoic acid + Coenzyme A + H+ | cytosol | - | - | -
RHACOAR100: 3R  3 Hydroxyacyl CoANADP oxidoreductase | 3-Oxodecanoyl-CoA + H+ + Nicotinamide adenine dinucleotide phosphate - reduced <=> (R)-Hydroxydecanoyl-CoA + Nicotinamide adenine dinucleotide phosphate | cytosol | 1.1.1.36 | k141_90_13 | -
RHACOAE100: R hydroxy acyl CoA thioesterase  C100 | (R)-Hydroxydecanoyl-CoA + H2O => 3 hydroxydecanoic acid + Coenzyme A + H+ | cytosol | - | - | -
ACSPHAC100: R 3 Hydroxyacid Acyl CoA Synthetase  C100 | 3 hydroxydecanoic acid + ATP + Coenzyme A => (R)-Hydroxydecanoyl-CoA + AMP + Diphosphate | cytosol | - | k141_112_21 or k141_91_49 | -
RHACOAR101: 3R  3 Hydroxyacyl CoANADP oxidoreductase | 3 oxo 4Z decenoyl CoA + H+ + Nicotinamide adenine dinucleotide phosphate - reduced <=> 3 Hydroxy 4Z decenoyl CoA + Nicotinamide adenine dinucleotide phosphate | cytosol | - | k141_90_13 | -
RECOAH26: 3 hydroxyacyl Coa dehydratase   R  3 hydroxy  4Z  decenyl CoA | 3 Hydroxy 4Z decenoyl CoA <=> 2 trans 4 cis decadienoyl CoA + H2O | cytosol | - | - | -
RHACOAEP101: R hydroxy phenyl acyl CoA thioesterase  C101 | 3 Hydroxy 4Z decenoyl CoA + H2O => 3 Hydroxy 4Z decenic acid + Coenzyme A + H+ | cytosol | - | - | -
ACSPHAC101: R 3 Hydroxyacid Acyl CoA Synthetase  C101 | 3 Hydroxy 4Z decenic acid + ATP + Coenzyme A => 3 Hydroxy 4Z decenoyl CoA + AMP + Diphosphate | cytosol | - | k141_112_21 or k141_91_49 | -
RHACOAR120: R  Hydroxyacyl CoANADP oxidoreductase | 3-Oxododecanoyl-CoA + H+ + Nicotinamide adenine dinucleotide phosphate - reduced <=> (R)-3-Hydroxydodecanoyl-CoA + Nicotinamide adenine dinucleotide phosphate | cytosol | - | k141_90_13 | -
RHACOAE120: R hydroxy acyl CoA thioesterase  C120 | (R)-3-Hydroxydodecanoyl-CoA + H2O => 3 Hydroxydodecanoic acid + Coenzyme A + H+ | cytosol | - | - | -
ACSPHAC120: R 3 Hydroxyacid Acyl CoA Synthetase  C120 | 3 Hydroxydodecanoic acid + ATP + Coenzyme A => (R)-3-Hydroxydodecanoyl-CoA + AMP + Diphosphate | cytosol | - | k141_112_21 or k141_91_49 | -
RHACOAR121d5: R  Hydroxyacyl CoANADP oxidoreductase | 3 oxo 5Z dodedecenyl CoA + H+ + Nicotinamide adenine dinucleotide phosphate - reduced <=> (R)-Hydroxydodecanoyl-5-en-CoA + Nicotinamide adenine dinucleotide phosphate | cytosol | - | k141_90_13 | -
RHACOAE121: R hydroxy acyl CoA thioesterase  C121 | (R)-Hydroxydodecanoyl-5-en-CoA + H2O => 3 Hydroxydodecanoic 5 en acid + Coenzyme A + H+ | cytosol | - | - | -
ACSPHAC121: R 3 Hydroxyacid Acyl CoA Synthetase  C121 | 3 Hydroxydodecanoic 5 en acid + ATP + Coenzyme A => (R)-Hydroxydodecanoyl-5-en-CoA + AMP + Diphosphate | cytosol | - | k141_112_21 or k141_91_49 | -
RHACOAR121d6: R  Hydroxyacyl CoANADP oxidoreductase | 3 oxo 6Z dodedecenyl CoA + H+ + Nicotinamide adenine dinucleotide phosphate - reduced <=> 3 hydroxy 6Z dodedecenyl CoA + Nicotinamide adenine dinucleotide phosphate | cytosol | - | k141_90_13 | -
RHACOAE121d6: R hydroxy acyl CoA thioesterase  C121d6 | 3 hydroxy 6Z dodedecenyl CoA + H2O => 3 Hydroxydodecanoic 6 en acid + Coenzyme A + H+ | cytosol | - | - | -
ACSPHAC121d6: R 3 Hydroxyacid Acyl CoA Synthetase  C121d6 | 3 Hydroxydodecanoic 6 en acid + ATP + Coenzyme A => 3 hydroxy 6Z dodedecenyl CoA + AMP + Diphosphate | cytosol | - | k141_112_21 or k141_91_49 | -
RHACOAR140: 3R  3 Hydroxyacyl CoANADP oxidoreductase | 3-Oxotetradecanoyl-CoA + H+ + Nicotinamide adenine dinucleotide phosphate - reduced <=> (R)-3-hydroxytetradecanoyl-coa + Nicotinamide adenine dinucleotide phosphate | cytosol | 1.1.1.36 | k141_90_13 | -
RECOAH6: 3 hydroxyacyl Coa dehydratase   3R  3 hydroxytetradecanoyl CoA | (R)-3-hydroxytetradecanoyl-coa <=> H2O + Trans-Tetradec-2-enoyl-CoA | cytosol | - | - | -
RHACOAE140: R hydroxy acyl CoA thioesterase  C140 | (R)-3-hydroxytetradecanoyl-coa + H2O => 3 Hydroxytetradecanoic acid + Coenzyme A + H+ | cytosol | - | - | -
ACSPHAC140: R 3 Hydroxyacid Acyl CoA Synthetase  C140 | 3 Hydroxytetradecanoic acid + ATP + Coenzyme A => (R)-3-hydroxytetradecanoyl-coa + AMP + Diphosphate | cytosol | - | k141_112_21 or k141_91_49 | -
RHACOAR141d5: R  Hydroxyacyl CoANADP oxidoreductase | 3 oxo 5Z tetradecenyl CoA + H+ + Nicotinamide adenine dinucleotide phosphate - reduced <=> 3 hydroxy 5Z tetradecenyl CoA + Nicotinamide adenine dinucleotide phosphate | cytosol | - | k141_90_13 | -
RHACOAE141d5: R hydroxy acyl CoA thioesterase  C141 | 3 hydroxy 5Z tetradecenyl CoA + H2O => 3 hydroxy 5Z tetradecenic acid + Coenzyme A + H+ | cytosol | - | - | -
ACSPHAC141d5: R 3 Hydroxyacid Acyl CoA Synthetase  C141 | 3 hydroxy 5Z tetradecenic acid + ATP + Coenzyme A => 3 hydroxy 5Z tetradecenyl CoA + AMP + Diphosphate | cytosol | - | k141_112_21 or k141_91_49 | -
RHACOAR141d7: R  Hydroxyacyl CoANADP oxidoreductase | 3 oxo 7Z tetradecenyl CoA + H+ + Nicotinamide adenine dinucleotide phosphate - reduced <=> (R)-3-hydroxy-cis-myristol-7-eoyl-CoA + Nicotinamide adenine dinucleotide phosphate | cytosol | - | k141_90_13 | -
RHACOAE141: R hydroxy acyl CoA thioesterase  C141 | (R)-3-hydroxy-cis-myristol-7-eoyl-CoA + H2O => 3 hydroxy cis myristol 7 en + Coenzyme A + H+ | cytosol | - | - | -
ACSPHAC141: R 3 Hydroxyacid Acyl CoA Synthetase  C141 | 3 hydroxy cis myristol 7 en + ATP + Coenzyme A => (R)-3-hydroxy-cis-myristol-7-eoyl-CoA + AMP + Diphosphate | cytosol | - | k141_112_21 or k141_91_49 | -
RHACOAR142: R  Hydroxyacyl CoANADP oxidoreductase | 3 oxo 5Z 8Z tetradec dienyl CoA + H+ + Nicotinamide adenine dinucleotide phosphate - reduced <=> 3 hydroxy 5Z 8Z tetradecedienyl CoA + Nicotinamide adenine dinucleotide phosphate | cytosol | - | k141_90_13 | -
RHACOAE142: R hydroxy acyl CoA thioesterase  C142 | 3 hydroxy 5Z 8Z tetradecedienyl CoA + H2O => 3 hydroxy 5Z 8Z tetradecedienic acid + Coenzyme A + H+ | cytosol | - | - | -
ACSPHAC142: R 3 Hydroxyacid Acyl CoA Synthetase  C142 | 3 hydroxy 5Z 8Z tetradecedienic acid + ATP + Coenzyme A => 3 hydroxy 5Z 8Z tetradecedienyl CoA + AMP + Diphosphate | cytosol | - | k141_112_21 or k141_91_49 | -
RHACOAR60: 3R  3 Hydroxyacyl CoANADP oxidoreductase | 3-Oxohexanoyl-CoA + H+ + Nicotinamide adenine dinucleotide phosphate - reduced <=> (R)-Hydroxyhexanoyl-CoA + Nicotinamide adenine dinucleotide phosphate | cytosol | 1.1.1.36 | k141_90_13 | -
RECOAH2: 3 hydroxyacyl Coa dehydratase   3R  3 hydroxyhexanoyl CoA | (R)-Hydroxyhexanoyl-CoA <=> H2O + Trans-Hex-2-enoyl-CoA | cytosol | - | - | -
RHACOAE60: R hydroxy acyl CoA thioesterase  C60 | (R)-Hydroxyhexanoyl-CoA + H2O => 3 hydroxyhexanoic acid + Coenzyme A + H+ | cytosol | - | - | -
ACSPHAC60: R 3 Hydroxyacid Acyl CoA Synthetase  C60 | 3 hydroxyhexanoic acid + ATP + Coenzyme A => (R)-Hydroxyhexanoyl-CoA + AMP + Diphosphate | cytosol | - | k141_112_21 or k141_91_49 | -
RHACOAR70: 3R  3 Hydroxyacyl CoANADP oxidoreductase | 3 oxoheptanoyl CoA + H+ + Nicotinamide adenine dinucleotide phosphate - reduced <=> 3 Hydroxyheptanoyl CoA + Nicotinamide adenine dinucleotide phosphate | cytosol | - | k141_90_13 | -
RHACOAE70: R hydroxy acyl CoA thioesterase  C70 | 3 Hydroxyheptanoyl CoA + H2O => 3 hydroxyheptanoic acid + Coenzyme A + H+ | cytosol | - | - | -
ACSPHAC70: R 3 Hydroxyacid Acyl CoA Synthetase  C70 | 3 hydroxyheptanoic acid + ATP + Coenzyme A => 3 Hydroxyheptanoyl CoA + AMP + Diphosphate | cytosol | - | k141_112_21 or k141_91_49 | -
RHACOARP100: R  Hydroxyacyl CoANADP oxidoreductase | 3 Oxophenyldecanoyl CoA + H+ + Nicotinamide adenine dinucleotide phosphate - reduced <=> 3 Hydroxyphenyldecanoyl CoA + Nicotinamide adenine dinucleotide phosphate | cytosol | - | k141_90_13 | -
RHACOAEP100: R hydroxy phenyl acyl CoA thioesterase  Phenyl C100 | 3 Hydroxyphenyldecanoyl CoA + H2O => 3 Hydroxy 10 phenyldecanoic acid + Coenzyme A + H+ | cytosol | - | - | -
ACSPHACP100: R 3 Hydroxyacid Acyl CoA Synthetase  Phenyl C100 | 3 Hydroxy 10 phenyldecanoic acid + ATP + Coenzyme A => 3 Hydroxyphenyldecanoyl CoA + AMP + Diphosphate | cytosol | - | k141_112_21 or k141_91_49 | -
RHACOARP40: R  Hydroxyacyl CoANADP oxidoreductase | 3 Oxophenylbutanoyl CoA + H+ + Nicotinamide adenine dinucleotide phosphate - reduced <=> 3 Hydroxyphenylbutanoyl CoA + Nicotinamide adenine dinucleotide phosphate | cytosol | - | k141_90_13 | -
RHACOAEP40: R hydroxy phenyl acyl CoA thioesterase  Phenyl C40 | 3 Hydroxyphenylbutanoyl CoA + H2O => 3 Hydroxyphenylbutanoic acid + Coenzyme A + H+ | cytosol | - | - | -
ACSPHACP40: R 3 Hydroxyacid Acyl CoA Synthetase  Phenyl C40 | 3 Hydroxyphenylbutanoic acid + ATP + Coenzyme A => 3 Hydroxyphenylbutanoyl CoA + AMP + Diphosphate | cytosol | - | k141_112_21 or k141_91_49 | -
RHACOARP50: R  Hydroxyacyl CoANADP oxidoreductase | 3 Oxophenylpentanoyl CoA + H+ + Nicotinamide adenine dinucleotide phosphate - reduced <=> 3 Hydroxyphenylpentanoyl CoA + Nicotinamide adenine dinucleotide phosphate | cytosol | - | k141_90_13 | -
RHACOAEP50: R hydroxy phenyl acyl CoA thioesterase  Phenyl C50 | 3 Hydroxyphenylpentanoyl CoA + H2O => 3 Hydroxy 5 phenylpentanoic acic + Coenzyme A + H+ | cytosol | - | - | -
ACSPHACP50: R 3 Hydroxyacid Acyl CoA Synthetase  Phenyl C50 | 3 Hydroxy 5 phenylpentanoic acic + ATP + Coenzyme A => 3 Hydroxyphenylpentanoyl CoA + AMP + Diphosphate | cytosol | - | k141_112_21 or k141_91_49 | -
RHACOARP60: R  Hydroxyacyl CoANADP oxidoreductase | 3 Oxophenylhexanoyl CoA + H+ + Nicotinamide adenine dinucleotide phosphate - reduced <=> 3 Hydroxyphenylhexanoyl CoA + Nicotinamide adenine dinucleotide phosphate | cytosol | - | k141_90_13 | -
RHACOAEP60: R hydroxy phenyl acyl CoA thioesterase  Phenyl C60 | 3 Hydroxyphenylhexanoyl CoA + H2O => 3 Hydroxy 6 phenylhexanoic acid + Coenzyme A + H+ | cytosol | - | - | -
ACSPHACP60: R 3 Hydroxyacid Acyl CoA Synthetase  Phenyl C60 | 3 Hydroxy 6 phenylhexanoic acid + ATP + Coenzyme A => 3 Hydroxyphenylhexanoyl CoA + AMP + Diphosphate | cytosol | - | k141_112_21 or k141_91_49 | -
RHACOARP70: R  Hydroxyacyl CoANADP oxidoreductase | 3 Oxophenylheptanoyl CoA + H+ + Nicotinamide adenine dinucleotide phosphate - reduced <=> 3 Hydroxyphenylheptanoyl CoA + Nicotinamide adenine dinucleotide phosphate | cytosol | - | k141_90_13 | -
RHACOAEP70: R hydroxy phenyl acyl CoA thioesterase  Phenyl C70 | 3 Hydroxyphenylheptanoyl CoA + H2O => 3 Hydroxy 7 phenylheptanoic acid + Coenzyme A + H+ | cytosol | - | - | -
ACSPHACP70: R 3 Hydroxyacid Acyl CoA Synthetase  Phenyl C70 | 3 Hydroxy 7 phenylheptanoic acid + ATP + Coenzyme A => 3 Hydroxyphenylheptanoyl CoA + AMP + Diphosphate | cytosol | - | k141_112_21 or k141_91_49 | -
RHACOARP80: R  Hydroxyacyl CoANADP oxidoreductase | 3 Oxophenyloctanoyl CoA + H+ + Nicotinamide adenine dinucleotide phosphate - reduced <=> 3 Hydroxyphenyloctanoyl CoA + Nicotinamide adenine dinucleotide phosphate | cytosol | - | k141_90_13 | -
RHACOAEP80: R hydroxy phenyl acyl CoA thioesterase  Phenyl C80 | 3 Hydroxyphenyloctanoyl CoA + H2O => 3 Hydroxy 8 phenyloctanoic acid + Coenzyme A + H+ | cytosol | - | - | -
ACSPHACP80: R 3 Hydroxyacid Acyl CoA Synthetase  Phenyl C80 | 3 Hydroxy 8 phenyloctanoic acid + ATP + Coenzyme A => 3 Hydroxyphenyloctanoyl CoA + AMP + Diphosphate | cytosol | - | k141_112_21 or k141_91_49 | -
RHACOARP90: R  Hydroxyacyl CoANADP oxidoreductase | 3 Oxophenylnonanoyl CoA + H+ + Nicotinamide adenine dinucleotide phosphate - reduced <=> 3 Hydroxyphenylnonanoyl CoA + Nicotinamide adenine dinucleotide phosphate | cytosol | - | k141_90_13 | -
RHACOAEP90: R hydroxy phenyl acyl CoA thioesterase  Phenyl C90 | 3 Hydroxyphenylnonanoyl CoA + H2O => 3 Hydroxy 9 phenylnonanoic acid + Coenzyme A + H+ | cytosol | - | - | -
ACSPHACP90: R 3 Hydroxyacid Acyl CoA Synthetase  Phenyl C90 | 3 Hydroxy 9 phenylnonanoic acid + ATP + Coenzyme A => 3 Hydroxyphenylnonanoyl CoA + AMP + Diphosphate | cytosol | - | k141_112_21 or k141_91_49 | -
ACSPHAC160: R 3 Hydroxyacid Acyl CoA Synthetase  C160 | 3 Hydroxyhexadecanoic acid + ATP + Coenzyme A => 3 Hydroxyhexadecanoyl CoA + AMP + Diphosphate | cytosol | - | k141_112_21 or k141_91_49 | -
RHACOAE160: R hydroxy acyl CoA thioesterase  C160 | 3 Hydroxyhexadecanoyl CoA + H2O => 3 Hydroxyhexadecanoic acid + Coenzyme A + H+ | cytosol | - | - | -
ACSPHAC50: R 3 Hydroxyacid Acyl CoA Synthetase  C50 | 3 Hydroxypentanoic acid + ATP + Coenzyme A => 3 Hydroxpypentoyl CoA + AMP + Diphosphate | cytosol | - | k141_112_21 or k141_91_49 | -
RHACOAE50: R hydroxy acyl CoA thioesterase  C50 | 3 Hydroxpypentoyl CoA + H2O => 3 Hydroxypentanoic acid + Coenzyme A + H+ | cytosol | - | - | -
ACSPHACT40: R 3 Hydroxyacid Acyl CoA Synthetase  Acetylthio C40 | 3 Hydroxy 4 acetylthiobutanoic acid + ATP + Coenzyme A => 3 Hydroxy 4 acetylthiobutanyl CoA + AMP + Diphosphate | cytosol | - | k141_112_21 or k141_91_49 | -
RHACOAET40: R hydroxy acetylthio acyl CoA thioesterase  Acetylthio C40 | 3 Hydroxy 4 acetylthiobutanyl CoA + H2O => 3 Hydroxy 4 acetylthiobutanoic acid + Coenzyme A + H+ | cytosol | - | - | -